iBsu1147R (tibbdc/ECMpy): Sulfur metabolism
Organism: Bacillus subtilis subsp. subtilis str. 168
3 reactions and 8 genes.
The model file names no subsystems; reactions are grouped by the subsystem or pathway that their identifiers have in BiGG, VMH, KEGG or MetaCyc, so a group may be only a fragment of its pathway.

1. Adenylyl-sulfate reductase [thioredoxin] (EC 1.8.4.10)|Phosphoadenylyl-sulfate reductase [thioredoxin] (EC 1.8.4.8)
   Adenylyl sulfate + Reduced thioredoxin -> AMP + Sulfite + Oxidized thioredoxin  (cytosol)
   Genes: cysH [BSU15570] or yitB [BSU10930]

2. Alkanesulfonate monooxygenase (EC 1.14.14.5)
   flavin mononucleotide reduced + Oxygen + Taurine -> Aminoacetaldehyde + FMN + H2O + Sulfite  (cytosol)
   Genes: ssuD [BSU08860]

3. Aldehyde dehydrogenase (EC 1.2.1.3)
   Aminoacetaldehyde + H2O + NAD+ <-> Glycine + 2 H+ + NADH  (cytosol)
   Genes: dhaS [BSU19310] or aldY [BSU38830] or aldX [BSU39860] or vdhT [BSU07350] or ywdH [BSU37960]

Genes: cysH, yitB, dhaS, aldY, aldX, vdhT, ywdH, ssuD